One subsystem of Generated by homology with MetaCyc database (JunGeng/Microbiota-D3), a genome-scale metabolic model of Streptococcus constellatus subsp. constellatus: 4 reactions and 3 genes.

1. serine hydroxymethyltransferase;5,10-methylenetetrahydrofolate:glycine hydroxymethyltransferase, EC 2.1.2.1
   L-serine + H4PteGlun <=> glycine + (-)CH2H4folate + H2O  (system)
   Genes: glyA [WP_006269534.1]

2. dTMP synthase;thymidylate synthase;5,10-methylenetetrahydrofolate:dUMP C-methyltransferase, EC 2.1.1.45
   dUMP + (-)CH2H4folate => DIHYDROFOLATE-GLU-N + dTMP  (system)
   Genes: I6J13_RS02580 [WP_003068859.1]

3. NADP-dependent methylene tetrahydrofolate dehydrogenase;NADP+-dependent methylenetetrahydrofolate dehydrogenase;NADP-dependent methylenetetrahydrofolate dehydrogenase;5,10-methylenetetrahydrofolate:NADP+ oxidoreductase, EC 1.5.1.5
   (-)CH2H4folate + NADP+ <=> 5-10-METHENYL-THF-GLU-N + NADPH  (system)
   Genes: I6J13_RS04375 [WP_006269746.1]

4. methenyl tetrahydrofolate cyclohydrolase;methenyltetrahydrofolate cyclohydrolase;5,10-methenyltetrahydrofolate 5-hydrolase (decyclizing);5,10-methenyl-tetrahydropteroyl-[gamma-Glu] 5-hydrolase (decyclizing), EC 3.5.4.9
   5-10-METHENYL-THF-GLU-N + H2O <=> FORMYL-THF-GLU-N + H+  (system)
   Genes: I6J13_RS04375 [WP_006269746.1]

Subsystem: N10-formyl-tetrahydrofolate biosynthesis